1261067.4 (emmamglass/bacterialvaginosis_interactions): Lysine biosynthesis
Organism: Gardnerella vaginalis JCP8151A
3 reactions and 5 genes.
The model file names no subsystems; reactions are grouped by the subsystem or pathway that their identifiers have in BiGG, VMH, KEGG or MetaCyc, so a group may be only a fragment of its pathway.
Gene identifiers with a prefix, such as blo:BL1356, appear to be sequence matches in KEGG and can belong to other species.

1. Udp-N-Acetylmuramoyl-L-Alanyl-D-Glutamate:(L)-Meso-2,6-Diaminoheptanedioate Gamma-Ligase (Adp-Forming), EC 6.3.2.13
   meso-2,6-Diaminopimelate + UDP-N-acetylmuramoyl-L-alanyl-D-glutamate + ATP => UDP-N-acetylmuramoyl-L-alanyl-D-gamma-glutamyl-meso-2-6-diaminopimelate + ADP + Phosphate + H+  (cytosol)
   Genes: blo:BL1356 or pacd:EGX94_09825

2. UDP-N-acetylmuramoyl-L-alanyl-D-glutamyl-meso-2,6-diaminopimeloyl-D-alanyl-D-alanine synthetase, EC 6.3.2.10, 6.3.2.15
   ATP + Ala-Ala + UDP-N-acetylmuramoyl-L-alanyl-D-gamma-glutamyl-meso-2-6-diaminopimelate <=> ADP + Phosphate + H+ + UDP-N-acetylmuramoyl-L-alanyl-D-glutamyl-6-carboxy-L-lysyl-D-alanyl- D-alanine  (cytosol)
   Genes: gvh:HMPREF9231_1087 or slac:SKTS_14590

3. N-Succinyl-LL-2,6-diaminoheptanedioate amidohydrolase, EC 3.5.1.18
   N-Succinyl-L-2,6-diaminopimelate + H2O <=> LL-2,6-Diaminopimelate + Succinate  (cytosol)
   Genes: sgo:SGO_0459

Genes: blo:BL1356, pacd:EGX94_09825, sgo:SGO_0459, gvh:HMPREF9231_1087, slac:SKTS_14590